Limosilactobacillus reuteri KUB-AC5 GSMM (r-kasidit/synbio-tutorial): genome-scale metabolic model of Limosilactobacillus reuteri
File iTN656.xml in the GitHub repository r-kasidit/synbio-tutorial.
This file was generated using the exportModel function in RAVEN Toolbox 2 and OutputSBML in libSBML

The model has 953 reactions, 831 metabolites and 656 genes. Metabolites by compartment: cytosol 737, extracellular space 94.

Subsystems (reactions, genes):
- Fatty acid metabolism: 101, 14
- transport: 93, 92
- Purine metabolism: 76, 58
- exchange: 71, 0
- Pyrimidine metabolism: 62, 53
- Porphyrin and Chlorophyll metabolism: 34, 24
- Aminoacyl-tRNA biosynthesis: 24, 29
- Cysteine and methionine metabolism: 20, 18
- Terpenoid backbone biosynthesis: 20, 12
- Folate biosynthesis: 19, 24
- Glycine, serine and threonine metabolism: 19, 13
- Glycolysis / Gluconeogenesis: 18, 36
- Glycerolipid metabolism: 18, 26
- Riboflavin metabolism: 17, 15
- Alanine, aspartate and glutamate metabolism: 16, 18
- Thiamine metabolism: 16, 19
- Starch and sucrose metabolism: 16, 9
- Lysine biosynthesis: 15, 15
- unclassified: 14, 25
- Pentose phosphate pathway: 13, 16
- Peptidoglycan biosynthesis: 13, 18
- Galactose metabolism: 12, 16
- Pantothenate and CoA biosynthesis: 12, 8
- Nicotinate and nicotinamide metabolism: 12, 14
- Transport: 12, 29
- Pyruvate metabolism: 11, 32
- energy metabolism: 11, 20
- Glycerophospholipid metabolism: 10, 6
- Arginine biosynthesis: 10, 9
- Porphyrin and chlorophyll metabolism: 10, 7
- peptidoglycan biosynthesis: 9, 12
- Ubiquinone and other terpenoid-quinone biosynthesis: 9, 5
- Pentose and glucuronate interconversions: 8, 5
- TCA cycle: 8, 13
- Fructose and mannose metabolism: 8, 10
- Selenocompound metabolism: 8, 10
- Amino sugar and nucleotide sugar metabolism: 7, 6
- Propanoate metabolism: 7, 9
- Nicotinate and Nicotinamide metabolism: 6, 8
- Butanoate metabolism: 6, 5
- One carbon pool by folate: 6, 10
- Nitrogen metabolism: 6, 5
- bile acid biosynthesis: 6, 1
- Phenylalanine, tyrosine and tryptophan biosynthesis: 5, 6
- purine metabolism: 5, 6
- Proline metabolism: 5, 5
- Polyketide sugar unit biosynthesis: 4, 5
- propanoate metabolism: 4, 6
- Alanine metabolism: 3, 2
- vitamin B6 metabolism: 3, 5
- Sulfur metabolism: 3, 3
- pseudo reaction: 3, 0
- Phenylalanine metabolism: 2, 8
- Glyoxylate and dicarboxylate metabolism: 2, 3
- Glutathione metabolism: 2, 2
- Inositol phosphate metabolism: 2, 4
- Benzoate degradation: 2, 2
- Histidine metabolism: 2, 1
- Biotin metabolism: 2, 1
- beta-Alanine metabolism: 2, 3
- Lipoic acid metabolism: 2, 2
- Aminobenzoate degradation: 2, 7
- Tyrosine metabolism: 1, 6
- Valine, leucine and isoleucine biosynthesis: 1, 1
- Glutamine and glutamate metabolism: 1, 2
- Vitamin B6 metabolism: 1, 3
- pyruvate metabolism: 1, 1
- Arginine and proline metabolism: 1, 1
- Energy metabolism: 1, 1
- Reactions with no subsystem: 1, 5
- biomass: 1, 0

Biomass reaction AC5 specific Biomass reaction: 0.4717 capsular polysaccharide linkage unit, LRE specific + 0.1211 peptidoglycan with D-lac as C-terminal residue to form pentadepsipeptide + 49.7 ATP + 0.0002 Coenzyme A + 1e-05 Reduced glutathione + 49.7 H2O + 0.0002 Nicotinamide adenine dinucleotide + 1e-05 Pyridoxal 5'-phosphate + 0.0002 Riboflavin + 0.0002 5,6,7,8-Tetrahydrofolate + 0.0002 Undecaprenyl diphosphate + 0.0002 Pseudo Coenzyme B12 (Co-alpha-[alpha-(adenin-7-yl)]-Co-beta-adenosylcobamide) + 1e-05 Biotin + 1e-05 Thiamine diphosphate + 0.0154 Lipoteichoic acid specific for L.reuteri + 0.0054 Lipids specific for L.reuteri + 0.0625 DNA, AC5 specific + 2.8925 Protein, AC5 specific + 0.2861 RNA, AC5 specific => 49.7 ADP + 49.7 H+ + 49.7 Phosphate + Biomass, AC5 specific